A KEGG organism pathway
Organism: Pantoea ananatis AJ13355 (Prokaryotes > Bacteria > Enterobacteria > Pantoea)
Genes are placed on KEGG's reference pathway by orthology. The organism may not use every step.

Reactions
  5-Fluoromuconolactone => 2-Maleylacetate. 5-Fluoromuconolactone + H2O <=> 2-Maleylacetate + Hydrofluoric acid (R08120, EC 3.1.1.45). Catalysed by carboxymethylenebutenolidase: ysgA (PAJ_3347).
  4-Fluoromuconolactone => 2-Maleylacetate. 4-Fluoromuconolactone + H2O <=> 2-Maleylacetate + Hydrofluoric acid (R08121, EC 3.1.1.45). Catalysed by carboxymethylenebutenolidase: ysgA.

Name of this pathway: Fluorobenzoate degradation - Pantoea ananatis AJ13355
KEGG pathway paj00364
Class: Metabolism > Xenobiotics biodegradation and metabolism
